Phospholipid Biosynthesis CL(12:0/14:1(11Z)/16:1(9Z)/18:1(9Z)) (PW757948)

Organism: Escherichia coli
Category: Metabolic

Description
Phospholipids are membrane components in E. coli. The major phospholipids of E. coli are phosphatidylethanolamine, phosphatidylglycerol and cardiolipin. All phospholipids contain sn-glycerol-3-phosphate esterified with fatty acids at the sn-1 and sn-2 positions. The reaction starts from a glycerone phosphate (dihydroxyacetone phosphate) produced in glycolysis. The glycerone phosphate is transformed to a sn-glycerol 3-phosphate (glycerol 3 phosphate) by NADPH driven glycerol-3-phosphate dehydrogenase. Sn-glycerol 3-phosphate is transformed to a 1-acyl-sn-glycerol 3-phosphate(1-oleyl-2-lyso-phosphatidate , 1-palmitoylglycerol 3-phosphate , 1-stearoyl-sn-glycerol 3-phosphate). This can be achieve by a sn-glycerol-3-phosphate 1-0-acyltransferase that interacts either with a long-chain acyl-CoA or with an acyl-[acp]. The 1-acyl-sn-glycerol 3-phosphate is transformed into a 1,2-diacyl-sn-glycerol 3-phosphate through a 1-acylglycerol-3-phosphate O-acyltransferase. This compound is then converted into a CPD-diacylglycerol through a CTP (phosphatidate cytididyltransferase. CPD-diacylglycerol can be transformed either to a L-1-phosphatidylserine or a L-1-phosphatidylglycerol-phosphate through a phosphatidylserine synthase or a phosphatidylglycerophosphate synthase respectively. The L-1-phosphatidylserine transforms into L-1-phosphatidylethanolamine through a phosphatidylserine decarboxylase, o the other hand L-1-phosphatidylglycerol-phosphate gets transformed into a L-1-phosphatidyl-glycerol through a phosphatidylglycerophosphatase. These 2 products combines produce a cardiolipin and a ethanolamine. The L-1 phosphatidyl-glycerol can also interact with cardiolipin synthase resulting in a glycerol and a cardiolipin.

References
PMID 26443744